Pathway: Carbon metabolism - Neobacillus novalis
KEGG pathway nnv01200
Organism: Neobacillus novalis (Prokaryotes > Bacteria > Bacilli > Neobacillus)
Projected from a reference pathway through KEGG orthologs, so not all of it need apply to this organism.
Class: Pathway map

Carbon metabolism is the most basic aspect of life. This map presents an overall view of central carbon metabolism, where the number of carbons is shown for each compound denoted by a circle, excluding a cofactor (CoA, CoM, THF, or THMPT) that is replaced by an asterisk. The map contains carbon utilization pathways of glycolysis (map00010), pentose phosphate pathway (map00030), and citrate cycle (map00020), and six known carbon fixation pathways (map00710 and map00720) as well as some pathways of methane metabolism (map00680). The six carbon fixation pathways are: (1) reductive pentose phosphate cycle (Calvin cycle) in plants and cyanobacteria that perform oxygenic photosynthesis, (2) reductive citrate cycle in photosynthetic green sulfur bacteria and some chemolithoautotrophs, (3) 3-hydroxypropionate bi-cycle in photosynthetic green nonsulfur bacteria, two variants of 4-hydroxybutyrate pathways in Crenarchaeota called (4) hydroxypropionate-hydroxybutyrate cycle and (5) dicarboxylate-hydroxybutyrate cycle, and (6) reductive acetyl-CoA pathway in methanogenic bacteria.

Pentose phosphate pathway (Pentose phosphate cycle) (module M00004, complete in this genome):
1) beta-D-Glucose 6-phosphate => D-Glucono-1,5-lactone 6-phosphate. beta-D-Glucose 6-phosphate + NADP+ <=> D-Glucono-1,5-lactone 6-phosphate + NADPH + H+ (R02736, EC 1.1.1.363, 1.1.1.49). Catalysed by glucose-6-phosphate 1-dehydrogenase: zwf (QNH39_01305), zwf (QNH39_18015). Alternatively: beta-D-Glucose 6-phosphate + NAD+ <=> D-Glucono-1,5-lactone 6-phosphate + NADH + H+ (R10907, EC 1.1.1.363). Catalysed by glucose-6-phosphate 1-dehydrogenase: zwf.
2) D-Glucono-1,5-lactone 6-phosphate => 6-Phospho-D-gluconate. D-Glucono-1,5-lactone 6-phosphate + H2O <=> 6-Phospho-D-gluconate (R02035, EC 3.1.1.31). Catalysed by 6-phosphogluconolactonase: QNH39_21505.
3) 6-Phospho-D-gluconate => D-Ribulose 5-phosphate. 6-Phospho-D-gluconate + NADP+ <=> D-Ribulose 5-phosphate + CO2 + NADPH + H+ (R01528, EC 1.1.1.44). Catalysed by 6-phosphogluconate dehydrogenase: gnd (QNH39_01315), gndA (QNH39_21920). Alternatively: 6-Phospho-D-gluconate + NAD+ <=> D-Ribulose 5-phosphate + CO2 + NADH + H+ (R10221, EC 1.1.1.343). Catalysed by 6-phosphogluconate dehydrogenase: gnd, gndA.
4) D-Ribulose 5-phosphate <=> D-Xylulose 5-phosphate (R01529, EC 5.1.3.1). Catalysed by ribulose-phosphate 3-epimerase: rpe (QNH39_09445).
5) From the product of step 3: D-Ribulose 5-phosphate <=> D-Ribose 5-phosphate. D-Ribose 5-phosphate <=> D-Ribulose 5-phosphate (R01056, EC 5.3.1.6). Catalysed by ribose 5-phosphate isomerase A: rpiA (QNH39_01290); ribose 5-phosphate isomerase B: QNH39_13890, rpiB (QNH39_27020).
6) D-Ribose 5-phosphate + D-Xylulose 5-phosphate <=> Sedoheptulose 7-phosphate + D-Glyceraldehyde 3-phosphate. Sedoheptulose 7-phosphate + D-Glyceraldehyde 3-phosphate <=> D-Ribose 5-phosphate + D-Xylulose 5-phosphate (R01641, EC 2.2.1.1). Catalysed by transketolase: tkt (QNH39_01310), tkt (QNH39_10230).
7) Sedoheptulose 7-phosphate + D-Glyceraldehyde 3-phosphate <=> D-Erythrose 4-phosphate + D-Fructose 6-phosphate (R08575, EC 2.2.1.2). Catalysed by transaldolase: fsa (QNH39_01320), fsa (QNH39_27105).
8) D-Erythrose 4-phosphate + D-Xylulose 5-phosphate <=> D-Fructose 6-phosphate + D-Glyceraldehyde 3-phosphate. D-Fructose 6-phosphate + D-Glyceraldehyde 3-phosphate <=> D-Erythrose 4-phosphate + D-Xylulose 5-phosphate (R01067, EC 2.2.1.1). Catalysed by transketolase: tkt.
9) D-Fructose 6-phosphate <=> alpha-D-Glucose 6-phosphate. alpha-D-Glucose 6-phosphate <=> D-Fructose 6-phosphate (R13199, EC 5.3.1.9). Catalysed by glucose-6-phosphate isomerase: QNH39_01325, QNH39_21885.
10) alpha-D-Glucose 6-phosphate <=> beta-D-Glucose 6-phosphate (R02739, EC 5.3.1.9). Catalysed by glucose-6-phosphate isomerase: QNH39_01325, QNH39_21885.

Glycolysis (Embden-Meyerhof pathway), glucose => pyruvate (module M00001, complete in this genome):
1) alpha-D-Glucose => alpha-D-Glucose 6-phosphate. ATP + alpha-D-Glucose <=> ADP + alpha-D-Glucose 6-phosphate (R01786, EC 2.7.1.2). Catalysed by glucokinase: QNH39_03660, QNH39_18940, QNH39_24325.
2) alpha-D-Glucose 6-phosphate <=> D-Fructose 6-phosphate. Reaction R13199 (QNH39_01325, QNH39_21885), as in step 9 of module M00004.
3) D-Fructose 6-phosphate => D-Fructose 1,6-bisphosphate. ATP + D-Fructose 6-phosphate <=> ADP + D-Fructose 1,6-bisphosphate (R00756, EC 2.7.1.11). Catalysed by 6-phosphofructokinase 1: pfkA (QNH39_20295).
4) D-Fructose 1,6-bisphosphate <=> Glycerone phosphate + D-Glyceraldehyde 3-phosphate (R01068, EC 4.1.2.13). Catalysed by fructose-bisphosphate aldolase, class I: QNH39_27710; fructose-bisphosphate aldolase, class II: QNH39_27110.
5) Glycerone phosphate <=> D-Glyceraldehyde 3-phosphate. D-Glyceraldehyde 3-phosphate <=> Glycerone phosphate (R01015, EC 5.3.1.1). Catalysed by triosephosphate isomerase (TIM): tpiA (QNH39_13895), tpiA (QNH39_22440).
6) D-Glyceraldehyde 3-phosphate <=> 3-Phospho-D-glyceroyl phosphate. D-Glyceraldehyde 3-phosphate + Orthophosphate + NAD+ <=> 3-Phospho-D-glyceroyl phosphate + NADH + H+ (R01061, EC 1.2.1.12, 1.2.1.59). Catalysed by glyceraldehyde 3-phosphate dehydrogenase (phosphorylating): gap (QNH39_22450); glyceraldehyde-3-phosphate dehydrogenase (NAD(P)+) (phosphorylating): QNH39_20230. Alternatively: D-Glyceraldehyde 3-phosphate + Orthophosphate + NADP+ <=> 3-Phospho-D-glyceroyl phosphate + NADPH + H+ (R01063, EC 1.2.1.59). Catalysed by glyceraldehyde-3-phosphate dehydrogenase (NAD(P)+) (phosphorylating): QNH39_20230.
7) 3-Phospho-D-glyceroyl phosphate <=> 3-Phospho-D-glycerate. ATP + 3-Phospho-D-glycerate <=> ADP + 3-Phospho-D-glyceroyl phosphate (R01512, EC 2.7.2.3). Catalysed by phosphoglycerate kinase: QNH39_22445.
8) 3-Phospho-D-glycerate <=> 2-Phospho-D-glycerate. 2-Phospho-D-glycerate <=> 3-Phospho-D-glycerate (R01518, EC 5.4.2.11, 5.4.2.12). Catalysed by 2,3-bisphosphoglycerate-dependent phosphoglycerate mutase: QNH39_05740, QNH39_12930; 2,3-bisphosphoglycerate-independent phosphoglycerate mutase: gpmI (QNH39_22435).
9) 2-Phospho-D-glycerate <=> Phosphoenolpyruvate. 2-Phospho-D-glycerate <=> Phosphoenolpyruvate + H2O (R00658, EC 4.2.1.11). Catalysed by enolase 1/2/3: eno (QNH39_22430).
10) Phosphoenolpyruvate => Pyruvate. ATP + Pyruvate <=> ADP + Phosphoenolpyruvate (R00200, EC 2.7.1.40). Catalysed by pyruvate kinase: pyk (QNH39_20290).

Citrate cycle (TCA cycle, Krebs cycle) (module M00009, complete in this genome):
1) Acetyl-CoA + Oxaloacetate <=> Citrate. Citrate + CoA <=> Acetyl-CoA + H2O + Oxaloacetate (R00351, EC 2.3.3.1, 2.3.3.5). Catalysed by citrate synthase: QNH39_05375, citZ (QNH39_20280).
2) Citrate => Isocitrate. Citrate <=> cis-Aconitate + H2O (R01325, EC 4.2.1.3). Catalysed by aconitate hydratase: acnA (QNH39_13535). Then: Isocitrate <=> cis-Aconitate + H2O (R01900, EC 4.2.1.3). Catalysed by aconitate hydratase: acnA. Alternatively: Citrate <=> Isocitrate (R01324, EC 4.2.1.3). Catalysed by aconitate hydratase: acnA.
3) Isocitrate => 2-Oxoglutarate. Isocitrate + NADP+ <=> Oxalosuccinate + NADPH + H+ (R01899, EC 1.1.1.42). Catalysed by isocitrate dehydrogenase: icd (QNH39_20275). Then: Oxalosuccinate <=> 2-Oxoglutarate + CO2 (R00268, EC 1.1.1.42). Catalysed by isocitrate dehydrogenase: icd. Alternatively: Isocitrate + NADP+ <=> 2-Oxoglutarate + CO2 + NADPH + H+ (R00267, EC 1.1.1.42). Catalysed by isocitrate dehydrogenase: icd.
4) 2-Oxoglutarate + Enzyme N6-(lipoyl)lysine => [Dihydrolipoyllysine-residue succinyltransferase] S-succinyldihydrolipoyllysine. 2-Oxoglutarate + Thiamin diphosphate <=> 3-Carboxy-1-hydroxypropyl-ThPP + CO2 (R00621, EC 1.2.4.2). Catalysed by 2-oxoglutarate dehydrogenase E1 component: QNH39_16545. Then: 3-Carboxy-1-hydroxypropyl-ThPP + Enzyme N6-(lipoyl)lysine <=> [Dihydrolipoyllysine-residue succinyltransferase] S-succinyldihydrolipoyllysine + Thiamin diphosphate (R03316, EC 1.2.4.2). Catalysed by 2-oxoglutarate dehydrogenase E1 component: QNH39_16545. Alternatively: 2-Oxoglutarate + Enzyme N6-(lipoyl)lysine <=> [Dihydrolipoyllysine-residue succinyltransferase] S-succinyldihydrolipoyllysine + CO2 (R01700, EC 1.2.4.2). Catalysed by 2-oxoglutarate dehydrogenase E1 component: QNH39_16545.
5) [Dihydrolipoyllysine-residue succinyltransferase] S-succinyldihydrolipoyllysine => Succinyl-CoA + Enzyme N6-(dihydrolipoyl)lysine. Succinyl-CoA + Enzyme N6-(dihydrolipoyl)lysine <=> CoA + [Dihydrolipoyllysine-residue succinyltransferase] S-succinyldihydrolipoyllysine (R02570, EC 2.3.1.61). Catalysed by 2-oxoglutarate dehydrogenase E2 component (dihydrolipoamide succinyltransferase): odhB (QNH39_16540).
6) Enzyme N6-(dihydrolipoyl)lysine => Enzyme N6-(lipoyl)lysine. Enzyme N6-(dihydrolipoyl)lysine + NAD+ <=> Enzyme N6-(lipoyl)lysine + NADH + H+ (R07618, EC 1.8.1.4). Catalysed by dihydrolipoyl dehydrogenase: lpdA (QNH39_08880), lpdA (QNH39_18125).
  Alternative to steps 4-5: 2-Oxoglutarate <=> Succinyl-CoA. 2 Reduced ferredoxin + Succinyl-CoA + CO2 + 2 H+ <=> 2 Oxidized ferredoxin + 2-Oxoglutarate + CoA (R01197, EC 1.2.7.11, 1.2.7.3). Catalysed by 2-oxoglutarate/2-oxoacid ferredoxin oxidoreductase subunit alpha: QNH39_07170, QNH39_09910; 2-oxoglutarate/2-oxoacid ferredoxin oxidoreductase subunit beta: QNH39_07175, QNH39_09915; 2-oxoglutarate ferredoxin oxidoreductase subunit delta: QNH39_07165; 2-oxoglutarate ferredoxin oxidoreductase subunit gamma: QNH39_07180.
7) Succinyl-CoA <=> Succinate. ATP + Succinate + CoA <=> ADP + Orthophosphate + Succinyl-CoA (R00405, EC 6.2.1.5). Catalysed by succinyl-CoA synthetase alpha subunit: sucD (QNH39_09630); succinyl-CoA synthetase beta subunit: sucC (QNH39_09625).
8) Succinate <=> Fumarate. Quinone + Succinate <=> Hydroquinone + Fumarate (R02164, EC 1.3.5.1). Catalysed by succinate dehydrogenase flavoprotein subunit: sdhA (QNH39_20040); succinate dehydrogenase iron-sulfur subunit: sdhB (QNH39_20035); succinate dehydrogenase cytochrome b subunit: QNH39_20045.
9) Fumarate <=> (S)-Malate. (S)-Malate <=> Fumarate + H2O (R01082, EC 4.2.1.2). Catalysed by fumarate hydratase, class I: QNH39_06325; fumarate hydratase, class II: fumC (QNH39_07400).
10) (S)-Malate => Oxaloacetate. (S)-Malate + NAD+ <=> Oxaloacetate + NADH + H+ (R00342, EC 1.1.1.37). Catalysed by malate dehydrogenase: mdh (QNH39_20270). Alternatively: (S)-Malate + Quinone <=> Oxaloacetate + Hydroquinone (R00361, EC 1.1.5.4). Catalysed by malate dehydrogenase (quinone): QNH39_12950.

Formaldehyde assimilation, ribulose monophosphate pathway (module M00345, complete in this genome):
1) D-Ribulose 5-phosphate + Formaldehyde <=> D-arabino-Hex-3-ulose 6-phosphate (R05338, EC 4.1.2.43). Catalysed by 3-hexulose-6-phosphate synthase: QNH39_12220.
2) D-arabino-Hex-3-ulose 6-phosphate <=> D-Fructose 6-phosphate (R05339, EC 5.3.1.27). Catalysed by 6-phospho-3-hexuloisomerase: hxlB (QNH39_12225).
3) D-Fructose 6-phosphate => D-Fructose 1,6-bisphosphate. Reaction R00756 (pfkA), as in step 3 of module M00001.
4) D-Fructose 1,6-bisphosphate <=> D-Glyceraldehyde 3-phosphate. Reaction R01068 (QNH39_27710, QNH39_27110), as in step 4 of module M00001.

Glyoxylate cycle (module M00012, complete in this genome):
1) Acetyl-CoA + Oxaloacetate <=> Citrate. Reaction R00351 (QNH39_05375, citZ), as in step 1 of module M00009.
2) Citrate => cis-Aconitate. Reaction R01325 (acnA), as in step 2 of module M00009.
3) cis-Aconitate => Isocitrate. Reaction R01900 (acnA), as in step 2 of module M00009.
4) Isocitrate => Glyoxylate. Isocitrate <=> Succinate + Glyoxylate (R00479, EC 4.1.3.1). Catalysed by isocitrate/methylisocitrate lyase: aceA (QNH39_02475).
5) Acetyl-CoA + Glyoxylate <=> (S)-Malate. (S)-Malate + CoA <=> Acetyl-CoA + H2O + Glyoxylate (R00472, EC 2.3.3.9). Catalysed by malate synthase: aceB (QNH39_02470).
6) (S)-Malate <=> Oxaloacetate. Reaction R00342 (mdh), as in step 10 of module M00009.

Glycine cleavage system (module M00621, complete in this genome):
1) Glycine + Lipoylprotein <=> [Protein]-S8-aminomethyldihydrolipoyllysine + CO2 (R03425, EC 1.4.4.2). Catalysed by glycine cleavage system P protein (glycine dehydrogenase) subunit 1: gcvPA (QNH39_18505); glycine cleavage system P protein (glycine dehydrogenase) subunit 2: gcvPB (QNH39_18500).
2) [Protein]-S8-aminomethyldihydrolipoyllysine + Tetrahydrofolate <=> Dihydrolipoylprotein + 5,10-Methylenetetrahydrofolate + Ammonia (R04125, EC 2.1.2.10). Catalysed by glycine cleavage system T protein (aminomethyltransferase): gcvT (QNH39_18510).
3) Dihydrolipoylprotein => Lipoylprotein. Dihydrolipoylprotein + NAD+ <=> Lipoylprotein + NADH + H+ (R03815, EC 1.8.1.4). Catalysed by dihydrolipoyl dehydrogenase: lpdA.
4) From the substrate of step 2: Glycine + Tetrahydrofolate => Ammonia + 5,10-Methylenetetrahydrofolate. Glycine + Tetrahydrofolate + NAD+ <=> 5,10-Methylenetetrahydrofolate + Ammonia + CO2 + NADH + H+ (R01221, EC 1.4.1.27). Catalysed by glycine cleavage system P protein (glycine dehydrogenase) subunit 1: gcvPA; glycine cleavage system P protein (glycine dehydrogenase) subunit 2: gcvPB; dihydrolipoyl dehydrogenase: lpdA; glycine cleavage system T protein (aminomethyltransferase): gcvT; glycine cleavage system H protein: gcvH (QNH39_22195).

Cysteine biosynthesis, serine => cysteine (module M00021, complete in this genome):
1) L-Serine => O-Acetyl-L-serine. L-Serine + Acetyl-CoA <=> O-Acetyl-L-serine + CoA (R00586, EC 2.3.1.30). Catalysed by serine O-acetyltransferase: cysE (QNH39_00590), QNH39_23925.
2) O-Acetyl-L-serine + Hydrogen sulfide => L-Cysteine. O-Acetyl-L-serine + Hydrogen sulfide <=> L-Cysteine + Acetate (R00897, EC 2.5.1.47). Catalysed by cysteine synthase: cysK (QNH39_00425), cysK (QNH39_04370).

Phosphate acetyltransferase-acetate kinase pathway, acetyl-CoA => acetate (module M00579, complete in this genome):
1) Acetyl-CoA <=> Acetyl phosphate. Acetyl-CoA + Orthophosphate <=> CoA + Acetyl phosphate (R00230, EC 2.3.1.8). Catalysed by phosphate acetyltransferase: pta (QNH39_27255); putative phosphotransacetylase: QNH39_13920.
2) Acetyl phosphate <=> Acetate. ATP + Acetate <=> ADP + Acetyl phosphate (R00315, EC 2.7.2.1). Catalysed by acetate kinase: QNH39_20400.

Reductive pentose phosphate cycle (Calvin cycle) (module M00165, partly present):
1) CO2 + D-Ribulose 1,5-bisphosphate => 3-Phospho-D-glycerate. Reaction R00024. No gene is listed for this step.
2) 3-Phospho-D-glycerate <=> 3-Phospho-D-glyceroyl phosphate. Reaction R01512 (QNH39_22445), as in step 7 of module M00001.
3) 3-Phospho-D-glyceroyl phosphate <=> D-Glyceraldehyde 3-phosphate. Reaction R01061 (gap, QNH39_20230), as in step 6 of module M00001. Alternatively: Reaction R01063 (QNH39_20230), as in step 6 of module M00001.
4) D-Glyceraldehyde 3-phosphate <=> Glycerone phosphate. Reaction R01015 (tpiA), as in step 5 of module M00001.
5) D-Glyceraldehyde 3-phosphate + Glycerone phosphate <=> D-Fructose 1,6-bisphosphate. Reaction R01068 (QNH39_27710, QNH39_27110), as in step 4 of module M00001.
6) D-Fructose 1,6-bisphosphate => D-Fructose 6-phosphate. D-Fructose 1,6-bisphosphate + H2O <=> D-Fructose 6-phosphate + Orthophosphate (R00762, EC 3.1.3.11). Catalysed by fructose-1,6-bisphosphatase II: glpX (QNH39_27095).
7) D-Fructose 6-phosphate + D-Glyceraldehyde 3-phosphate <=> D-Erythrose 4-phosphate + D-Xylulose 5-phosphate. Reaction R01067 (tkt), as in step 8 of module M00004.
8) D-Erythrose 4-phosphate + Glycerone phosphate => Sedoheptulose 1,7-bisphosphate. Sedoheptulose 1,7-bisphosphate <=> Glycerone phosphate + D-Erythrose 4-phosphate (R01829, EC 4.1.2.13). Catalysed by fructose-bisphosphate aldolase, class I: QNH39_27710; fructose-bisphosphate aldolase, class II: QNH39_27110.
9) From the product of step 7: D-Erythrose 4-phosphate + D-Fructose 6-phosphate <=> Sedoheptulose 7-phosphate + D-Glyceraldehyde 3-phosphate. Reaction R08575 (fsa), as in step 7 of module M00004.
10) From the product of step 8: Sedoheptulose 1,7-bisphosphate => Sedoheptulose 7-phosphate. Reaction R01845. No gene is listed for this step.
11) Sedoheptulose 7-phosphate + D-Glyceraldehyde 3-phosphate <=> D-Ribose 5-phosphate + D-Xylulose 5-phosphate. Reaction R01641 (tkt), as in step 6 of module M00004.
12) D-Ribose 5-phosphate <=> D-Ribulose 5-phosphate. Reaction R01056 (rpiA, QNH39_13890, rpiB), as in step 5 of module M00004.
13) From the product of step 11: D-Xylulose 5-phosphate <=> D-Ribulose 5-phosphate. Reaction R01529 (rpe), as in step 4 of module M00004.
14) D-Ribulose 5-phosphate => D-Ribulose 1,5-bisphosphate. Reaction R01523. No gene is listed for this step.

Reductive citrate cycle (Arnon-Buchanan cycle) (module M00173, partly present):
1) Acetyl-CoA <=> Pyruvate. 2 Reduced ferredoxin + Acetyl-CoA + CO2 + 2 H+ <=> 2 Oxidized ferredoxin + Pyruvate + CoA (R01196, EC 1.2.7.1, 1.2.7.11). Catalysed by pyruvate ferredoxin oxidoreductase alpha subunit: QNH39_08585, QNH39_14220; pyruvate ferredoxin oxidoreductase gamma subunit: QNH39_08580, QNH39_14215; 2-oxoglutarate/2-oxoacid ferredoxin oxidoreductase subunit alpha: QNH39_07170, QNH39_09910; 2-oxoglutarate/2-oxoacid ferredoxin oxidoreductase subunit beta: QNH39_07175, QNH39_09915.
2) Pyruvate => Phosphoenolpyruvate. ATP + Pyruvate + Orthophosphate <=> AMP + Phosphoenolpyruvate + Diphosphate (R00206, EC 2.7.9.1). Catalysed by pyruvate, orthophosphate dikinase: ppdK (QNH39_15880).
3) Phosphoenolpyruvate => Oxaloacetate. Orthophosphate + Oxaloacetate <=> H2O + Phosphoenolpyruvate + CO2 (R00345, EC 4.1.1.31). Catalysed by phosphoenolpyruvate carboxylase: ppc (QNH39_08430).
4) Oxaloacetate <=> (S)-Malate. Reaction R00342 (mdh), as in step 10 of module M00009.
5) (S)-Malate <=> Fumarate. Reaction R01082 (QNH39_06325, fumC), as in step 9 of module M00009.
6) Fumarate <=> Succinate. Reaction R02164 (sdhA, sdhB, QNH39_20045), as in step 8 of module M00009.
7) Succinate <=> Succinyl-CoA. Reaction R00405 (sucD, sucC), as in step 7 of module M00009.
8) Succinyl-CoA <=> 2-Oxoglutarate. Reaction R01197 (QNH39_07170, QNH39_09910, QNH39_07175, QNH39_09915, QNH39_07165, QNH39_07180), as in the alternative to steps 4-5 of module M00009.
9) 2-Oxoglutarate <=> Isocitrate. Reaction R00267 (icd), as in step 3 of module M00009.
10) Isocitrate => cis-Aconitate. Reaction R01900 (acnA), as in step 2 of module M00009.
11) cis-Aconitate => Citrate. Reaction R01325 (acnA), as in step 2 of module M00009.
12) Citrate => (3S)-Citryl-CoA. Reaction R01322. No gene is listed for this step.
13) (3S)-Citryl-CoA => Oxaloacetate + Acetyl-CoA. Reaction R00354. No gene is listed for this step.

Semi-phosphorylative Entner-Doudoroff pathway, gluconate => glycerate-3P (module M00308, partly present):
1) D-Gluconic acid => 2-Dehydro-3-deoxy-D-gluconate. Reaction R01538. No gene is listed for this step.
2) 2-Dehydro-3-deoxy-D-gluconate => 2-Dehydro-3-deoxy-6-phospho-D-gluconate. ATP + 2-Dehydro-3-deoxy-D-gluconate <=> ADP + 2-Dehydro-3-deoxy-6-phospho-D-gluconate (R01541, EC 2.7.1.45). Catalysed by 2-dehydro-3-deoxygluconokinase: QNH39_12215.
3) 2-Dehydro-3-deoxy-6-phospho-D-gluconate <=> D-Glyceraldehyde 3-phosphate + Pyruvate (R05605, EC 4.1.2.14). Catalysed by 2-dehydro-3-deoxyphosphogluconate aldolase / (4S)-4-hydroxy-2-oxoglutarate aldolase: QNH39_12190, QNH39_20815.
4) D-Glyceraldehyde 3-phosphate <=> 3-Phospho-D-glyceroyl phosphate. Reaction R01061 (gap, QNH39_20230), as in step 6 of module M00001. Alternatively: Reaction R01063 (QNH39_20230), as in step 6 of module M00001.
5) 3-Phospho-D-glyceroyl phosphate <=> 3-Phospho-D-glycerate. Reaction R01512 (QNH39_22445), as in step 7 of module M00001.

Propanoyl-CoA metabolism, propanoyl-CoA => succinyl-CoA (module M00741, partly present):
1) Propanoyl-CoA => (S)-Methylmalonyl-CoA. ATP + Propanoyl-CoA + HCO3- <=> ADP + Orthophosphate + (S)-Methylmalonyl-CoA (R01859, EC 6.4.1.3). Catalysed by propionyl-CoA carboxylase beta subunit: QNH39_18050.
2) (S)-Methylmalonyl-CoA => (R)-Methylmalonyl-CoA. (R)-Methylmalonyl-CoA <=> (S)-Methylmalonyl-CoA (R02765, EC 5.1.99.1). Catalysed by methylmalonyl-CoA/ethylmalonyl-CoA epimerase: mce (QNH39_18055).
3) (R)-Methylmalonyl-CoA <=> Succinyl-CoA (R00833, EC 5.4.99.2). Catalysed by methylmalonyl-CoA mutase: scpA (QNH39_18100), QNH39_18105; methylmalonyl-CoA mutase, N-terminal domain: QNH39_14625, QNH39_14980; methylmalonyl-CoA mutase, C-terminal domain: QNH39_14620.

Serine biosynthesis, glycerate-3P => serine (module M00020, partly present):
1) 3-Phospho-D-glycerate => 3-Phosphonooxypyruvate. 3-Phospho-D-glycerate + NAD+ <=> 3-Phosphonooxypyruvate + NADH + H+ (R01513, EC 1.1.1.95). Catalysed by D-3-phosphoglycerate dehydrogenase / 2-oxoglutarate reductase: QNH39_15800, serA (QNH39_21360).
2) 3-Phosphonooxypyruvate => O-Phospho-L-serine. Reaction R04173. No gene is listed for this step.
3) O-Phospho-L-serine => L-Serine. O-Phospho-L-serine + H2O <=> L-Serine + Orthophosphate (R00582, EC 3.1.3.3). Catalysed by phosphoserine phosphatase: QNH39_15635.

Further reactions:
  Acetyl-CoA => Malonyl-CoA. ATP + Acetyl-CoA + HCO3- <=> ADP + Orthophosphate + Malonyl-CoA (R00742, EC 6.4.1.2). Catalysed by acetyl-CoA carboxylase, biotin carboxylase subunit: QNH39_09130, accC (QNH39_18225); acetyl-CoA carboxylase carboxyl transferase subunit alpha: accA (QNH39_20300); acetyl-CoA carboxylase carboxyl transferase subunit beta: accD (QNH39_20305); acetyl-CoA carboxylase biotin carboxyl carrier protein: QNH39_09135, accB (QNH39_18230).
  Crotonoyl-CoA <=> (S)-3-Hydroxybutanoyl-CoA. (S)-3-Hydroxybutanoyl-CoA <=> Crotonoyl-CoA + H2O (R03026, EC 4.2.1.150). Catalysed by short-chain-enoyl-CoA hydratase: QNH39_07615, QNH39_14110, QNH39_14115.
  (S)-3-Hydroxybutanoyl-CoA <=> Acetoacetyl-CoA. (S)-3-Hydroxybutanoyl-CoA + NAD+ <=> Acetoacetyl-CoA + NADH + H+ (R01975, EC 1.1.1.35). Catalysed by 3-hydroxyacyl-CoA dehydrogenase: QNH39_22215.
  Acetoacetyl-CoA <=> Acetyl-CoA. 2 Acetyl-CoA <=> CoA + Acetoacetyl-CoA (R00238, EC 2.3.1.9). Catalysed by acetyl-CoA C-acetyltransferase: QNH39_03310, QNH39_17915, QNH39_27165.
  (2S)-Ethylmalonyl-CoA <=> (2R)-Ethylmalonyl-CoA (R09979, EC 5.1.99.1). Catalysed by methylmalonyl-CoA/ethylmalonyl-CoA epimerase: mce.
  Hydrogen peroxide => Oxygen. 2 Hydrogen peroxide <=> Oxygen + 2 H2O (R00009, EC 1.11.1.6). Catalysed by catalase: QNH39_03960, katA (QNH39_11175).
  Glycine => L-Serine. 5,10-Methylenetetrahydrofolate + Glycine + H2O <=> Tetrahydrofolate + L-Serine (R00945, EC 2.1.2.1). Catalysed by glycine hydroxymethyltransferase: glyA (QNH39_27010).
  (S)-Malate <=> Pyruvate. (S)-Malate + NAD+ <=> Pyruvate + CO2 + NADH + H+ (R00214, EC 1.1.1.38). Catalysed by malate dehydrogenase (oxaloacetate-decarboxylating): QNH39_20315.
  Acetate => Acetyl-CoA. ATP + Acetate + CoA <=> AMP + Diphosphate + Acetyl-CoA (R00235, EC 6.2.1.1). Catalysed by acetyl-CoA synthetase: QNH39_20450, acsA (QNH39_20510).
  Formate + Tetrahydrofolate => 10-Formyltetrahydrofolate. Tetrahydrofolate + Formate + ATP <=> ADP + Orthophosphate + 10-Formyltetrahydrofolate (R00943, EC 6.3.4.3). Catalysed by formate--tetrahydrofolate ligase: QNH39_17080.
  10-Formyltetrahydrofolate => 5,10-Methenyltetrahydrofolate. 5,10-Methenyltetrahydrofolate + H2O <=> 10-Formyltetrahydrofolate + H+ (R01655, EC 3.5.4.9). Catalysed by methylenetetrahydrofolate dehydrogenase (NADP+) / methenyltetrahydrofolate cyclohydrolase: folD (QNH39_18210).
  5,10-Methenyltetrahydrofolate => 5,10-Methylenetetrahydrofolate. 5,10-Methylenetetrahydrofolate + NADP+ <=> 5,10-Methenyltetrahydrofolate + NADPH (R01220, EC 1.5.1.5). Catalysed by methylenetetrahydrofolate dehydrogenase (NADP+) / methenyltetrahydrofolate cyclohydrolase: folD.
  Propanoyl-CoA => Propenoyl-CoA. Electron-transferring flavoprotein + Propanoyl-CoA <=> Reduced electron-transferring flavoprotein + Propenoyl-CoA (R04432, EC 1.3.8.1). Catalysed by butyryl-CoA dehydrogenase: QNH39_27150.
  3-Oxopropanoate => Acetyl-CoA. 3-Oxopropanoate + CoA + NAD+ <=> Acetyl-CoA + CO2 + NADH + H+ (R00705, EC 1.2.1.18, 1.2.1.27). Catalysed by malonate-semialdehyde dehydrogenase (acetylating) / methylmalonate-semialdehyde dehydrogenase: QNH39_13935.
  3-Oxopropanoate => Acetyl-CoA. 3-Oxopropanoate + CoA + NADP+ <=> Acetyl-CoA + CO2 + NADPH + H+ (R00706, EC 1.2.1.18). Catalysed by malonate-semialdehyde dehydrogenase (acetylating) / methylmalonate-semialdehyde dehydrogenase: QNH39_13935.
  Oxaloacetate => Phosphoenolpyruvate. ATP + Oxaloacetate <=> ADP + Phosphoenolpyruvate + CO2 (R00341, EC 4.1.1.49). Catalysed by phosphoenolpyruvate carboxykinase (ATP): pckA (QNH39_20795).
  D-Ribose 5-phosphate <=> 5-Phospho-alpha-D-ribose 1-diphosphate. ATP + D-Ribose 5-phosphate <=> AMP + 5-Phospho-alpha-D-ribose 1-diphosphate (R01049, EC 2.7.6.1). Catalysed by ribose-phosphate pyrophosphokinase: QNH39_00300, QNH39_14385.
  (Z)-But-2-ene-1,2,3-tricarboxylate <=> (2S,3R)-3-Hydroxybutane-1,2,3-tricarboxylate. (2S,3R)-3-Hydroxybutane-1,2,3-tricarboxylate <=> (Z)-But-2-ene-1,2,3-tricarboxylate + H2O (R04425, EC 4.2.1.99). Catalysed by aconitate hydratase A / 2-methylisocitrate dehydratase: acnA.
  D-Glyceraldehyde => D-Glycerate. D-Glyceraldehyde + H2O + Oxidized ferredoxin <=> D-Glycerate + H+ + Reduced ferredoxin (R08571, EC 1.2.7.5). Catalysed by aldehyde:ferredoxin oxidoreductase: QNH39_07765.
  Pyruvate => Acetyl-CoA. Pyruvate + CoA + NAD+ <=> Acetyl-CoA + CO2 + NADH + H+ (R00209, EC 1.2.1.104). Catalysed by pyruvate dehydrogenase E1 component subunit alpha: pdhA (QNH39_08865); pyruvate dehydrogenase E1 component subunit beta: QNH39_08870; dihydrolipoyl dehydrogenase: lpdA; pyruvate dehydrogenase E2 component (dihydrolipoyllysine-residue acetyltransferase): QNH39_08875.
  Butanoyl-CoA => Crotonoyl-CoA. Butanoyl-CoA + FAD <=> FADH2 + Crotonoyl-CoA (R01175, EC 1.3.8.1). Catalysed by butyryl-CoA dehydrogenase: QNH39_27150.
  (S)-3-Hydroxybutanoyl-CoA <=> Acetoacetyl-CoA. (S)-3-Hydroxybutanoyl-CoA + NADP+ <=> Acetoacetyl-CoA + NADPH + H+ (R01976, EC 1.1.1.157). Catalysed by 3-hydroxybutyryl-CoA dehydrogenase: QNH39_14105, QNH39_15000, QNH39_15030, QNH39_24750, QNH39_27160.
  2-Oxoglutarate => Succinyl-CoA. 2-Oxoglutarate + CoA + NAD+ <=> Succinyl-CoA + CO2 + NADH + H+ (R08549, EC 1.2.1.105). Catalysed by 2-oxoglutarate dehydrogenase E1 component: QNH39_16545; dihydrolipoyl dehydrogenase: lpdA; 2-oxoglutarate dehydrogenase E2 component (dihydrolipoamide succinyltransferase): odhB.
  alpha-D-Glucose 6-phosphate <=> beta-D-Fructose 6-phosphate (R02740, EC 5.3.1.9). Catalysed by glucose-6-phosphate isomerase: QNH39_01325, QNH39_21885.
  L-Serine => Ammonia + Pyruvate. L-Serine <=> Pyruvate + Ammonia (R00220, EC 4.3.1.17, 4.3.1.19). Catalysed by L-serine dehydratase: sdaAB (QNH39_09610), sdaAA (QNH39_09615); threonine dehydratase: ilvA (QNH39_13130).
  Ammonia => Carbamoyl phosphate. ATP + Ammonia + HCO3- <=> ADP + Carbamoyl phosphate + H2O (R00150, EC 2.7.2.2). Catalysed by carbamate kinase: arcC (QNH39_21400).
  Formate => CO2. Formate + NAD+ <=> H+ + CO2 + NADH (R00519, EC 1.17.1.9). Catalysed by formate dehydrogenase major subunit: fdnG (QNH39_27340); formate dehydrogenase iron-sulfur subunit: QNH39_27335; formate dehydrogenase subunit gamma: QNH39_27330.
  D-Gluconic acid => 6-Phospho-D-gluconate. ATP + D-Gluconic acid <=> ADP + 6-Phospho-D-gluconate (R01737, EC 2.7.1.12). Catalysed by gluconokinase: gntK (QNH39_04940).
  Formaldehyde => Formate. Formaldehyde + NAD+ + H2O <=> Formate + NADH + H+ (R00604, EC 1.2.1.46). Catalysed by glutathione-independent formaldehyde dehydrogenase: fdhA (QNH39_08185).

Modules complete in this genome:
  Cysteine biosynthesis, serine => cysteine (M00021)
  Formaldehyde assimilation, ribulose monophosphate pathway (M00345)
  Citrate cycle, first carbon oxidation, oxaloacetate => 2-oxoglutarate (M00010)
  Citrate cycle, second carbon oxidation, 2-oxoglutarate => oxaloacetate (M00011)
  Glyoxylate cycle (M00012)
  Glycolysis, core module involving three-carbon compounds (M00002)
  Pentose phosphate pathway (Pentose phosphate cycle) (M00004)
  PRPP biosynthesis, ribose-5P => PRPP (M00005)
  Pentose phosphate pathway, oxidative phase, glucose-6P => ribulose-5P (M00006)
  Glycolysis (Embden-Meyerhof pathway), glucose => pyruvate (M00001)
  Pentose phosphate pathway, non-oxidative phase, fructose-6P => ribose-5P (M00007)
  Citrate cycle (TCA cycle, Krebs cycle) (M00009)
  Glycine cleavage system (M00621)
  Phosphate acetyltransferase-acetate kinase pathway, acetyl-CoA => acetate (M00579)
  Pentose phosphate pathway, archaea, fructose-6P => ribose-5P (M00580)
  CAM (Crassulacean acid metabolism), dark (M00168)
  Pyruvate oxidation, pyruvate => acetyl-CoA (M00307)
